# Metabolic pathways - Remersonia thermophila (part 9 of 9)
KEGG pathway rthe01100
Organism: Remersonia thermophila (Eukaryotes > Fungi > Ascomycetes > Sordariomycetes)
Derived from the reference map by orthology, which does not show that the pathway is active here.

Further reactions
  3-Oxoacyl-[acyl-carrier protein] <=> (3R)-3-Hydroxyacyl-[acyl-carrier protein]. (3R)-3-Hydroxyacyl-[acyl-carrier protein] + NADP+ <=> 3-Oxoacyl-[acyl-carrier protein] + NADPH + H+ (R02767, EC 1.1.1.100). Catalysed by 3-oxoacyl-[acyl-carrier protein] reductase: VTJ83DRAFT_4696, VTJ83DRAFT_6042.
  XTP <=> Xanthosine 5'-phosphate. XTP + H2O <=> Xanthosine 5'-phosphate + Diphosphate (R02720, EC 3.6.1.66). Catalysed by XTP/dITP diphosphohydrolase: VTJ83DRAFT_5882.
  Pantetheine <=> Pantetheine 4'-phosphate. ATP + Pantetheine <=> ADP + Pantetheine 4'-phosphate (R02971, EC 2.7.1.33). Catalysed by type II pantothenate kinase: VTJ83DRAFT_3883.
  Leukotriene B4 <=> Leukotriene A4. Leukotriene A4 + H2O <=> Leukotriene B4 (R03057, EC 3.3.2.6). Catalysed by leukotriene-A4 hydrolase: VTJ83DRAFT_3547 (98124581).
  3-Mercaptolactate <=> Mercaptopyruvate. 3-Mercaptolactate + NAD+ <=> Mercaptopyruvate + NADH + H+ (R03104, EC 1.1.1.27). Catalysed by L-lactate dehydrogenase: VTJ83DRAFT_737.
  O-Acetyl-L-homoserine <=> L-Cystathionine. O-Acetyl-L-homoserine + L-Cysteine <=> L-Cystathionine + Acetate (R03217, EC 2.5.1.48). Catalysed by cystathionine gamma-synthase: VTJ83DRAFT_2407, VTJ83DRAFT_3011.
  4-Trimethylammoniobutanal <=> 4-Trimethylammoniobutanoate. 4-Trimethylammoniobutanal + NAD+ + H2O <=> 4-Trimethylammoniobutanoate + NADH + H+ (R03283, EC 1.2.1.3). Catalysed by aldehyde dehydrogenase (NAD+): VTJ83DRAFT_1011, VTJ83DRAFT_6328, VTJ83DRAFT_6996.
  Pseudouridine <=> Pseudouridine 5'-phosphate. ATP + Pseudouridine <=> ADP + Pseudouridine 5'-phosphate (R03315, EC 2.7.1.83). Catalysed by pseudouridylate synthase / pseudouridine kinase: VTJ83DRAFT_595.
  N6,N6,N6-Trimethyl-L-lysine <=> (3S)-3-Hydroxy-N6,N6,N6-trimethyl-L-lysine. N6,N6,N6-Trimethyl-L-lysine + 2-Oxoglutarate + Oxygen <=> (3S)-3-Hydroxy-N6,N6,N6-trimethyl-L-lysine + Succinate + CO2 (R03451, EC 1.14.11.8). Catalysed by trimethyllysine dioxygenase: VTJ83DRAFT_3427 (98124448).
  2-Hydroxyglutarate <=> 2-Oxoglutarate. 2-Hydroxyglutarate + FAD <=> 2-Oxoglutarate + FADH2 (R03534, EC 1.1.99.2). Catalysed by 2-hydroxyglutarate dehydrogenase: VTJ83DRAFT_4990 (98126184).
  Cyanate <=> Carbamate. Cyanate + H+ + HCO3- <=> CO2 + Carbamate (R03546, EC 4.2.1.104). Catalysed by cyanate lyase: VTJ83DRAFT_5704 (98126978).
  Carbamate <=> Carbamoyl phosphate. ATP + Carbamate <=> ADP + Carbamoyl phosphate (R01395, EC 6.3.5.5). Catalysed by carbamoyl-phosphate synthase large subunit: VTJ83DRAFT_1981; carbamoyl-phosphate synthase small subunit: VTJ83DRAFT_4315; carbamoyl-phosphate synthase / aspartate carbamoyltransferase: VTJ83DRAFT_4880.
  D-Allose 6-phosphate <=> D-Allulose 6-phosphate (R09030, EC 5.3.1.6). Catalysed by ribose 5-phosphate isomerase B: VTJ83DRAFT_4365.
  Linoleate <=> Phosphatidylcholine. Phosphatidylcholine + H2O <=> 1-Acyl-sn-glycero-3-phosphocholine + Linoleate (R07064, EC 3.1.1.4). Catalysed by TAG lipase / steryl ester hydrolase / phospholipase A2 / LPA acyltransferase: VTJ83DRAFT_3074; cytosolic phospholipase A2: VTJ83DRAFT_4889.
  Glutaminyl-tRNA <=> L-Glutamine. ATP + L-Glutamine + tRNA(Gln) <=> AMP + Diphosphate + Glutaminyl-tRNA (R03652, EC 6.1.1.18). Catalysed by glutaminyl-tRNA synthetase: VTJ83DRAFT_4311 (98125431).
  5,6-Dihydroxyindole <=> Indole-5,6-quinone. 2 5,6-Dihydroxyindole + Oxygen <=> 2 Indole-5,6-quinone + 2 H2O (R04884, EC 1.14.18.1). Catalysed by tyrosinase: VTJ83DRAFT_2707, VTJ83DRAFT_3350, VTJ83DRAFT_3678, VTJ83DRAFT_5304, VTJ83DRAFT_5319, VTJ83DRAFT_6023, VTJ83DRAFT_6038, VTJ83DRAFT_7436, VTJ83DRAFT_7589.
  Aminoacetone <=> Methylglyoxal. Aminoacetone + H2O + Oxygen <=> Methylglyoxal + Ammonia + Hydrogen peroxide (R02529, EC 1.4.3.21). Catalysed by primary-amine oxidase: VTJ83DRAFT_3140.
  Phylloquinone <=> Phylloquinol. Phylloquinone + NADH + H+ <=> Phylloquinol + NAD+ (R03816, EC 1.6.5.2). Catalysed by NAD(P)H dehydrogenase (quinone): VTJ83DRAFT_700.
  Tryparedoxin <=> Tryparedoxin disulfide. 2'-Deoxyribonucleoside diphosphate + Tryparedoxin disulfide + H2O <=> Ribonucleoside diphosphate + Tryparedoxin (R08363, EC 1.17.4.1). Catalysed by ribonucleoside-diphosphate reductase subunit M1: VTJ83DRAFT_6287; ribonucleoside-diphosphate reductase subunit M2: VTJ83DRAFT_1270.
  Protein lysine <=> Protein N6-methyl-L-lysine. Protein lysine + S-Adenosyl-L-methionine <=> Protein N6-methyl-L-lysine + S-Adenosyl-L-homocysteine (R03875, EC 2.1.1.354, 2.1.1.355, 2.1.1.359, 2.1.1.360). Catalysed by [histone H3]-lysine4 N-trimethyltransferase ASH1L: VTJ83DRAFT_1579 (98122397); [histone H3]-lysine9 N-trimethyltransferase SUV39H: VTJ83DRAFT_4361 (98125486); [histone H3]-lysine4 N-trimethyltransferase SETD1: VTJ83DRAFT_1882 (98122734); [histone H3]-lysine79 N-trimethyltransferase: VTJ83DRAFT_866 (98129200); [histone H3]-lysine36 N-trimethyltransferase: VTJ83DRAFT_2499 (98123419).
  Protein N6-methyl-L-lysine <=> Protein N6,N6-dimethyl-L-lysine. S-Adenosyl-L-methionine + Protein N6-methyl-L-lysine <=> S-Adenosyl-L-homocysteine + Protein N6,N6-dimethyl-L-lysine (R04866, EC 2.1.1.354, 2.1.1.355, 2.1.1.359, 2.1.1.360, 2.1.1.362). Catalysed by [histone H3]-lysine4 N-trimethyltransferase ASH1L: VTJ83DRAFT_1579; [histone H3]-lysine9 N-trimethyltransferase SUV39H: VTJ83DRAFT_4361; [histone H3]-lysine4 N-trimethyltransferase SETD1: VTJ83DRAFT_1882; [histone H3]-lysine79 N-trimethyltransferase: VTJ83DRAFT_866; [histone H4]-N-methyl-L-lysine20 N-methyltransferase: VTJ83DRAFT_2712 (98123657); [histone H3]-lysine36 N-trimethyltransferase: VTJ83DRAFT_2499.
  Protein N6,N6-dimethyl-L-lysine <=> Protein N6,N6,N6-trimethyl-L-lysine. S-Adenosyl-L-methionine + Protein N6,N6-dimethyl-L-lysine <=> S-Adenosyl-L-homocysteine + Protein N6,N6,N6-trimethyl-L-lysine (R04867, EC 2.1.1.354, 2.1.1.355, 2.1.1.359, 2.1.1.360). Catalysed by [histone H3]-lysine4 N-trimethyltransferase ASH1L: VTJ83DRAFT_1579; [histone H3]-lysine9 N-trimethyltransferase SUV39H: VTJ83DRAFT_4361; [histone H3]-lysine4 N-trimethyltransferase SETD1: VTJ83DRAFT_1882; [histone H3]-lysine79 N-trimethyltransferase: VTJ83DRAFT_866; [histone H3]-lysine36 N-trimethyltransferase: VTJ83DRAFT_2499.
  Glutaminyl-tRNA <=> L-Glutamyl-tRNA(Gln). Glutaminyl-tRNA + L-Glutamate + Orthophosphate + ADP <=> L-Glutamyl-tRNA(Gln) + L-Glutamine + ATP + H2O (R03905, EC 6.3.5.7). Catalysed by aspartyl-tRNA(Asn)/glutamyl-tRNA(Gln) amidotransferase subunit A: VTJ83DRAFT_1743 (98122580); aspartyl-tRNA(Asn)/glutamyl-tRNA(Gln) amidotransferase subunit B: VTJ83DRAFT_3132 (98124124).
  3-Hydroxyisovaleryl-CoA <=> 3-Methylcrotonyl-CoA. 3-Hydroxyisovaleryl-CoA <=> 3-Methylcrotonyl-CoA + H2O (R04137, EC 4.2.1.17). Catalysed by enoyl-CoA hydratase: VTJ83DRAFT_1192.
  Globoside <=> alpha-D-Galactosyl-(1->4)-beta-D-galactosyl-(1->4)-beta-D-glucosyl-(1<->1)-ceramide. alpha-D-Galactosyl-(1->4)-beta-D-galactosyl-(1->4)-beta-D-glucosyl-(1<->1)-ceramide + N-Acetyl-D-galactosamine <=> Globoside + H2O (R04184, EC 3.2.1.52). Catalysed by hexosaminidase: VTJ83DRAFT_491.
  (2S,3S)-3-Hydroxy-2-methylbutanoyl-CoA <=> 2-Methylbut-2-enoyl-CoA. (2S,3S)-3-Hydroxy-2-methylbutanoyl-CoA <=> 2-Methylbut-2-enoyl-CoA + H2O (R04204, EC 4.2.1.17). Catalysed by enoyl-CoA hydratase: VTJ83DRAFT_1192.
  2-Methylbut-2-enoyl-CoA <=> (S)-2-Methylbutanoyl-CoA. (S)-2-Methylbutanoyl-CoA + Acceptor <=> 2-Methylbut-2-enoyl-CoA + Reduced acceptor (R03172, EC 1.3.8.5, 1.3.8.7). Catalysed by acyl-CoA dehydrogenase: VTJ83DRAFT_1906; short-chain 2-methylacyl-CoA dehydrogenase: VTJ83DRAFT_4589.
  2-Aminoethylphosphonate <=> CMP-2-aminoethylphosphonate. CTP + 2-Aminoethylphosphonate <=> Diphosphate + CMP-2-aminoethylphosphonate (R04247, EC 2.7.7.14). Catalysed by ethanolamine-phosphate cytidylyltransferase: VTJ83DRAFT_3609.
  CMP-2-aminoethylphosphonate <=> Diacylglyceryl-2-aminoethylphosphonate. CMP-2-aminoethylphosphonate + 1,2-Diacyl-sn-glycerol <=> CMP + Diacylglyceryl-2-aminoethylphosphonate (R04920, EC 2.7.8.1). Catalysed by ethanolaminephosphotransferase: VTJ83DRAFT_1627, VTJ83DRAFT_232.
  O-1-Alk-1-enyl-2-acyl-sn-glycero-3-phosphoethanolamine <=> 1-Alkenyl-2-acylglycerol. O-1-Alk-1-enyl-2-acyl-sn-glycero-3-phosphoethanolamine + CMP <=> 1-Alkenyl-2-acylglycerol + CDP-ethanolamine (R07384, EC 2.7.8.1). Catalysed by ethanolaminephosphotransferase: VTJ83DRAFT_1627, VTJ83DRAFT_232.
  O-1-Alk-1-enyl-2-acyl-sn-glycero-3-phosphoethanolamine <=> 2-Acyl-1-(1-alkenyl)-sn-glycero-3-phosphate. O-1-Alk-1-enyl-2-acyl-sn-glycero-3-phosphoethanolamine + H2O <=> 2-Acyl-1-(1-alkenyl)-sn-glycero-3-phosphate + Ethanolamine (R07385, EC 3.1.4.4). Catalysed by phospholipase D1/2: VTJ83DRAFT_4246, VTJ83DRAFT_4678, VTJ83DRAFT_7457.
  N-Acetyl-D-galactosaminyl-(N-acetylneuraminyl)-D-galactosyl-D-glucosylceramide <=> GM3. N-Acetyl-D-galactosaminyl-(N-acetylneuraminyl)-D-galactosyl-D-glucosylceramide + H2O <=> GM3 + N-Acetyl-D-galactosamine (R04586, EC 3.2.1.52). Catalysed by hexosaminidase: VTJ83DRAFT_491.
  5-Hydroxyindoleacetaldehyde <=> 5-Hydroxyindoleacetate. 5-Hydroxyindoleacetaldehyde + NAD+ + H2O <=> 5-Hydroxyindoleacetate + H+ + NADH (R04903, EC 1.2.1.3). Catalysed by aldehyde dehydrogenase (NAD+): VTJ83DRAFT_1011, VTJ83DRAFT_6328, VTJ83DRAFT_6996.
  Se-Methyl-L-selenocysteine <=> Methaneselenol. Se-Methyl-L-selenocysteine + H2O <=> Pyruvate + Ammonia + Methaneselenol (R09366, EC 4.4.1.1). Catalysed by cystathionine gamma-lyase: VTJ83DRAFT_2273.
  L-Selenocysteine <=> L-Selenocystathionine. O-Phosphorylhomoserine + L-Selenocysteine <=> L-Selenocystathionine + Orthophosphate (R04944, EC 2.5.1.48). Catalysed by cystathionine gamma-synthase: VTJ83DRAFT_2407, VTJ83DRAFT_3011.
  L-Selenocystathionine <=> Selenohomocysteine. L-Selenocystathionine + H2O <=> Selenohomocysteine + Ammonia + Pyruvate (R04941, EC 4.4.1.13). Catalysed by cysteine-S-conjugate beta-lyase: VTJ83DRAFT_5043.
  Selenohomocysteine <=> L-Selenomethionine. Selenohomocysteine + 5-Methyltetrahydropteroyltri-L-glutamate <=> L-Selenomethionine + Tetrahydropteroyltri-L-glutamate (R09365, EC 2.1.1.14). Catalysed by 5-methyltetrahydropteroyltriglutamate--homocysteine methyltransferase: VTJ83DRAFT_2566.
  L-Selenomethionine <=> Methaneselenol. L-Selenomethionine + H2O <=> Methaneselenol + Ammonia + 2-Oxobutanoate (R04770, EC 4.4.1.1). Catalysed by cystathionine gamma-lyase: VTJ83DRAFT_2273.
  L-Selenomethionine <=> Selenomethionyl-tRNA(Met). ATP + L-Selenomethionine + tRNA(Met) <=> AMP + Diphosphate + Selenomethionyl-tRNA(Met) (R04773, EC 6.1.1.10). Catalysed by methionyl-tRNA synthetase: VTJ83DRAFT_3464 (98124489), VTJ83DRAFT_861 (98129195).
  L-Selenocysteine <=> L-Selenocystathionine. O-Succinyl-L-homoserine + L-Selenocysteine <=> L-Selenocystathionine + Succinate (R04946, EC 2.5.1.48). Catalysed by cystathionine gamma-synthase: VTJ83DRAFT_2407, VTJ83DRAFT_3011.
  GA2 <=> Lactosylceramide. GA2 + H2O <=> Lactosylceramide + N-Acetyl-D-galactosamine (R03492, EC 3.2.1.52). Catalysed by hexosaminidase: VTJ83DRAFT_491.
  trans-3-Chloroacrylic acid <=> trans-3-Chloroallyl aldehyde. trans-3-Chloroallyl aldehyde + H2O <=> trans-3-Chloroacrylic acid + 2 H+ (R05237, EC 1.2.1.3). Catalysed by aldehyde dehydrogenase (NAD+): VTJ83DRAFT_1011, VTJ83DRAFT_6328, VTJ83DRAFT_6996.
  trans-3-Chloroallyl aldehyde <=> trans-3-Chloro-2-propene-1-ol. trans-3-Chloro-2-propene-1-ol + NAD+ <=> trans-3-Chloroallyl aldehyde + NADH + H+ (R05233, EC 1.1.1.1). Catalysed by S-(hydroxymethyl)glutathione dehydrogenase / alcohol dehydrogenase: VTJ83DRAFT_7291; alcohol dehydrogenase, propanol-preferring: VTJ83DRAFT_6614.
  cis-3-Chloroacrylic acid <=> cis-3-Chloroallyl aldehyde. cis-3-Chloroallyl aldehyde + H2O <=> cis-3-Chloroacrylic acid + 2 H+ (R05238, EC 1.2.1.3). Catalysed by aldehyde dehydrogenase (NAD+): VTJ83DRAFT_1011, VTJ83DRAFT_6328, VTJ83DRAFT_6996.
  cis-3-Chloroallyl aldehyde <=> cis-3-Chloro-2-propene-1-ol. cis-3-Chloro-2-propene-1-ol + NAD+ <=> cis-3-Chloroallyl aldehyde + NADH + H+ (R05234, EC 1.1.1.1). Catalysed by S-(hydroxymethyl)glutathione dehydrogenase / alcohol dehydrogenase: VTJ83DRAFT_7291; alcohol dehydrogenase, propanol-preferring: VTJ83DRAFT_6614.
  Chloroacetic acid <=> Chloroacetaldehyde. Chloroacetaldehyde + NAD+ + H2O <=> Chloroacetic acid + NADH + H+ (R05286, EC 1.2.1.3). Catalysed by aldehyde dehydrogenase (NAD+): VTJ83DRAFT_1011, VTJ83DRAFT_6328, VTJ83DRAFT_6996.
  1-Phosphatidyl-1D-myo-inositol 3,5-bisphosphate <=> 1-Phosphatidyl-1D-myo-inositol 3-phosphate. ATP + 1-Phosphatidyl-1D-myo-inositol 3-phosphate <=> ADP + 1-Phosphatidyl-1D-myo-inositol 3,5-bisphosphate (R05802, EC 2.7.1.150). Catalysed by 1-phosphatidylinositol-3-phosphate 5-kinase: VTJ83DRAFT_425 (98125362).
  L-Allothreonine <=> Glycine. L-Allothreonine <=> Glycine + Acetaldehyde (R06171, EC 4.1.2.48). Catalysed by threonine aldolase: VTJ83DRAFT_237.
  D-Arabitol <=> D-Xylulose. D-Arabitol + NADP+ <=> D-Xylulose + NADPH + H+ (R07143, EC 1.1.1.287). Catalysed by D-arabinitol dehydrogenase (NADP+): VTJ83DRAFT_6503 (98127866).
  D-Arabitol <=> D-Ribulose. D-Arabitol + NADP+ <=> D-Ribulose + NADPH + H+ (R07144, EC 1.1.1.287). Catalysed by D-arabinitol dehydrogenase (NADP+): VTJ83DRAFT_6503.
  D-Sorbitol <=> L-Sorbose. D-Sorbitol + NADP+ <=> L-Sorbose + NADPH + H+ (R07346, EC 1.1.1.289). Catalysed by sorbose reductase: VTJ83DRAFT_3426.
  1-(1-Alkenyl)-sn-glycero-3-phosphoethanolamine <=> O-1-Alk-1-enyl-2-acyl-sn-glycero-3-phosphoethanolamine. O-1-Alk-1-enyl-2-acyl-sn-glycero-3-phosphoethanolamine + H2O <=> 1-(1-Alkenyl)-sn-glycero-3-phosphoethanolamine + Carboxylate (R07379, EC 3.1.1.4). Catalysed by TAG lipase / steryl ester hydrolase / phospholipase A2 / LPA acyltransferase: VTJ83DRAFT_3074; cytosolic phospholipase A2: VTJ83DRAFT_4889.
  (R)-Lipoate <=> Lipoyl-AMP. ATP + (R)-Lipoate <=> Diphosphate + Lipoyl-AMP (R07770, EC 6.3.1.20). Catalysed by lipoate---protein ligase: VTJ83DRAFT_6881.
  4-Fluorocatechol <=> 3-Fluoro-cis,cis-muconate. 4-Fluorocatechol + Oxygen <=> 3-Fluoro-cis,cis-muconate (R08115, EC 1.13.11.1). Catalysed by catechol 1,2-dioxygenase: VTJ83DRAFT_1141, VTJ83DRAFT_7146.
  Phosphatidylinositol-3,4,5-trisphosphate <=> 1-Phosphatidyl-1D-myo-inositol 3,4-bisphosphate. Phosphatidylinositol-3,4,5-trisphosphate + H2O <=> 1-Phosphatidyl-1D-myo-inositol 3,4-bisphosphate + Orthophosphate (R09827, EC 3.1.3.36). Catalysed by inositol polyphosphate 5-phosphatase INPP5B/F: VTJ83DRAFT_3795; synaptojanin: VTJ83DRAFT_532.
  Linamarin <=> Acetone cyanohydrin. Linamarin + H2O <=> Acetone cyanohydrin + beta-D-Glucose (R10040, EC 3.2.1.21). Catalysed by beta-glucosidase: VTJ83DRAFT_1220; beta-glucosidase: VTJ83DRAFT_1459, VTJ83DRAFT_2681, VTJ83DRAFT_3552, VTJ83DRAFT_5208, VTJ83DRAFT_5760.
  Very-long-chain (3R)-3-hydroxyacyl-CoA <=> Very-long-chain 3-oxoacyl-CoA. Very-long-chain (3R)-3-hydroxyacyl-CoA + NADP+ <=> Very-long-chain 3-oxoacyl-CoA + NADPH + H+ (R10826, EC 1.1.1.330). Catalysed by 17beta-estradiol 17-dehydrogenase / very-long-chain 3-oxoacyl-CoA reductase: VTJ83DRAFT_3113, VTJ83DRAFT_4509.
  Very-long-chain (3R)-3-hydroxyacyl-CoA <=> Very-long-chain trans-2,3-dehydroacyl-CoA. Very-long-chain (3R)-3-hydroxyacyl-CoA <=> Very-long-chain trans-2,3-dehydroacyl-CoA + H2O (R10827, EC 4.2.1.134). Catalysed by very-long-chain (3R)-3-hydroxyacyl-CoA dehydratase: VTJ83DRAFT_7021 (98128442), VTJ83DRAFT_910 (98129250).
  L-Allothreonine <=> L-2-Amino-3-oxobutanoic acid. L-Allothreonine + NADP+ <=> L-2-Amino-3-oxobutanoic acid + NADPH + H+ (R10851, EC 1.1.1.381). Catalysed by 3-hydroxy acid dehydrogenase / malonic semialdehyde reductase: VTJ83DRAFT_4997.
  1-Phosphatidyl-1D-myo-inositol 3,5-bisphosphate <=> 1-Phosphatidyl-1D-myo-inositol 5-phosphate. 1-Phosphatidyl-1D-myo-inositol 3,5-bisphosphate + H2O <=> 1-Phosphatidyl-1D-myo-inositol 5-phosphate + Orthophosphate (R10928, EC 3.1.3.95). Catalysed by myotubularin-related protein 6/7/8: VTJ83DRAFT_828 (98129158).
  (S)-2-Aminobutanoate <=> 2-Oxobutanoate. (S)-2-Aminobutanoate + 2-Oxoglutarate <=> 2-Oxobutanoate + L-Glutamate (R10991, EC 2.6.1.42). Catalysed by branched-chain amino acid aminotransferase: VTJ83DRAFT_3612, VTJ83DRAFT_4650, VTJ83DRAFT_5486, VTJ83DRAFT_758.
  (S)-2-Aminobutanoate <=> gamma-L-Glutamyl-L-2-aminobutyrate. ATP + L-Glutamate + (S)-2-Aminobutanoate <=> ADP + Orthophosphate + gamma-L-Glutamyl-L-2-aminobutyrate (R10993, EC 6.3.2.2). Catalysed by glutamate---cysteine ligase catalytic subunit: VTJ83DRAFT_7332; glutamate---cysteine ligase regulatory subunit: VTJ83DRAFT_7395.
  gamma-L-Glutamyl-L-2-aminobutyrate <=> Ophthalmate. ATP + gamma-L-Glutamyl-L-2-aminobutyrate + Glycine <=> ADP + Orthophosphate + Ophthalmate (R10994, EC 6.3.2.3). Catalysed by glutathione synthase: VTJ83DRAFT_1038.
  (R)-Lipoate <=> Enzyme N6-(lipoyl)lysine. ATP + (R)-Lipoate + [Lipoyl-carrier protein]-L-lysine <=> Protein N6-(lipoyl)lysine + AMP + Diphosphate (R11143, EC 6.3.1.20). Catalysed by lipoate---protein ligase: VTJ83DRAFT_6881.
  1-Phosphatidyl-1D-myo-inositol 3,5-bisphosphate <=> 1-Phosphatidyl-1D-myo-inositol 3-phosphate. 1-Phosphatidyl-1D-myo-inositol 3,5-bisphosphate + H2O <=> 1-Phosphatidyl-1D-myo-inositol 3-phosphate + Orthophosphate (R12124, EC 3.1.3.-). Catalysed by phosphatidylinositol 3,5-bisphosphate 5-phosphatase: VTJ83DRAFT_5004 (98126201).
  Polyprenol <=> Dolichol. Dolichol + NADP+ <=> Polyprenol + NADPH + H+ (R12299, EC 1.3.1.94). Catalysed by 3-oxo-5-alpha-steroid 4-dehydrogenase 3 / polyprenol reductase: VTJ83DRAFT_1020.
  Dolichal <=> ditrans,polycis-Polyprenal. Dolichal + NADP+ <=> ditrans,polycis-Polyprenal + NADPH + H+ (R13444, EC 1.3.1.94). Catalysed by 3-oxo-5-alpha-steroid 4-dehydrogenase 3 / polyprenol reductase: VTJ83DRAFT_1020.
  (R)-Lipoate <=> Lipoylprotein. ATP + (R)-Lipoate + Glycine cleavage system H <=> Lipoylprotein + AMP + Diphosphate (R12433, EC 6.3.1.20). Catalysed by lipoate---protein ligase: VTJ83DRAFT_6881.
  Dihydrolipoate <=> Dihydrolipoyl-AMP. ATP + Dihydrolipoate <=> Dihydrolipoyl-AMP + Diphosphate (R12434). Catalysed by lipoate---protein ligase: VTJ83DRAFT_6881.
  C22972 <=> C22966 + Hexadecanoic acid. C22972 + H2O <=> C22966 + Hexadecanoic acid (R12687, EC 3.-.-.-). Catalysed by GPI inositol-deacylase: VTJ83DRAFT_5046.
  C22966 <=> C22967. C22966 + H2O <=> C22967 + Unsaturated fatty acid (R13395, EC 3.1.1.-). Catalysed by post-GPI attachment to proteins factor 3: VTJ83DRAFT_649.
  Daidzin <=> Daidzein. Daidzin + H2O <=> Daidzein + beta-D-Glucose (R13051, EC 3.2.1.21). Catalysed by beta-glucosidase: VTJ83DRAFT_1459, VTJ83DRAFT_2681, VTJ83DRAFT_3552, VTJ83DRAFT_5208, VTJ83DRAFT_5760.
  beta-D-Fructose 2,6-bisphosphate <=> D-Fructose 6-phosphate. ATP + D-Fructose 6-phosphate <=> ADP + beta-D-Fructose 2,6-bisphosphate (R13202, EC 2.7.1.105). Catalysed by 6-phosphofructo-2-kinase: VTJ83DRAFT_6768 (98128159).
  Acyl-[acyl-carrier protein] + Malonyl-[acyl-carrier protein] <=> 3-Oxoacyl-[acyl-carrier protein] + CO2 + Acyl-carrier protein (R02768, EC 2.3.1.179). Catalysed by 3-oxoacyl-[acyl-carrier-protein] synthase II: VTJ83DRAFT_1143.

Other genes on the map
  VTJ83DRAFT_4528 (98125671): ubiquinol-cytochrome c reductase iron-sulfur subunit [K00411; EC 7.1.1.8]
  VTJ83DRAFT_2111 (98122990): ubiquinol-cytochrome c reductase cytochrome c1 subunit [K00413]
  VTJ83DRAFT_6265 (98127601): ubiquinol-cytochrome c reductase core subunit 2 [K00415]
  VTJ83DRAFT_5559 (98126816): ubiquinol-cytochrome c reductase subunit 6 [K00416]
  VTJ83DRAFT_4009 (98125095): ubiquinol-cytochrome c reductase subunit 8 [K00418]
  VTJ83DRAFT_246 (98123376): ubiquinol-cytochrome c reductase subunit 9 [K00419]
  VTJ83DRAFT_4811 (98125986): stearoyl-CoA desaturase (Delta-9 desaturase) [K00507; EC 1.14.19.1]
  VTJ83DRAFT_6747 (98128136): H+-transporting ATPase [K01535; EC 7.1.2.1]
  VTJ83DRAFT_318 (98124173): F-type H+-transporting ATP synthase subunit e [K01549]
  VTJ83DRAFT_5963 (98127265): F-type H+-transporting ATPase subunit b [K02127]
  VTJ83DRAFT_3179 (98124172): F-type H+-transporting ATPase subunit c [K02128]
  VTJ83DRAFT_69 (98128305): F-type H+-transporting ATPase subunit c [K02128]
  VTJ83DRAFT_2440 (98123355): F-type H+-transporting ATPase subunit alpha [K02132]
  VTJ83DRAFT_6679 (98128060): F-type H+-transporting ATPase subunit beta [K02133; EC 7.1.2.2]
  VTJ83DRAFT_1019 (98121776): F-type H+-transporting ATPase subunit delta [K02134]
  VTJ83DRAFT_6264 (98127600): F-type H+-transporting ATPase subunit epsilon [K02135]
  VTJ83DRAFT_498 (98126172): F-type H+-transporting ATPase subunit gamma [K02136]
  VTJ83DRAFT_6642 (98128020): F-type H+-transporting ATPase subunit O [K02137]
  VTJ83DRAFT_3896 (98124968): F-type H+-transporting ATPase subunit d [K02138]
  VTJ83DRAFT_4159 (98125261): F-type H+-transporting ATPase subunit f [K02139]
  VTJ83DRAFT_433 (98125451): F-type H+-transporting ATPase subunit g [K02140]
  VTJ83DRAFT_630 (98127640): F-type H+-transporting ATPase subunit h [K02141]
  VTJ83DRAFT_1501 (98122312): F-type H+-transporting ATPase subunit j [K02142]
  VTJ83DRAFT_2014 (98122882): V-type H+-transporting ATPase subunit H [K02144]
  VTJ83DRAFT_1862 (98122712): V-type H+-transporting ATPase subunit A [K02145; EC 7.1.2.2]
  VTJ83DRAFT_6340 (98127685): V-type H+-transporting ATPase subunit d [K02146]
  VTJ83DRAFT_6597 (98127969): V-type H+-transporting ATPase subunit B [K02147]
  VTJ83DRAFT_2093 (98122969): V-type H+-transporting ATPase subunit C [K02148]
  VTJ83DRAFT_5021 (98126220): V-type H+-transporting ATPase subunit D [K02149]
  VTJ83DRAFT_1702 (98122535): V-type H+-transporting ATPase subunit E [K02150]
  VTJ83DRAFT_4738 (98125904): V-type H+-transporting ATPase subunit F [K02151]
  VTJ83DRAFT_7566 (98129046): V-type H+-transporting ATPase subunit G [K02152]
  VTJ83DRAFT_4904 (98126089): V-type H+-transporting ATPase subunit e [K02153]
  VTJ83DRAFT_6312 (98127654): V-type H+-transporting ATPase subunit a [K02154]
  VTJ83DRAFT_1790 (98122632): V-type H+-transporting ATPase 16kDa proteolipid subunit [K02155]
  VTJ83DRAFT_5636 (98126902): V-type H+-transporting ATPase 16kDa proteolipid subunit [K02155]
  VTJ83DRAFT_6732 (98128120): cytochrome c oxidase assembly protein subunit 11 [K02258]
  VTJ83DRAFT_2423 (98123336): cytochrome c oxidase assembly protein subunit 17 [K02260]
  VTJ83DRAFT_6681 (98128063): cytochrome c oxidase subunit 4 [K02263]
  VTJ83DRAFT_5918 (98127215): cytochrome c oxidase subunit 5a [K02264]
  VTJ83DRAFT_1398 (98122196): cytochrome c oxidase subunit 5b [K02265]
  VTJ83DRAFT_1602 (98122424): cytochrome c oxidase subunit 6a [K02266]
  VTJ83DRAFT_6500 (98127863): cytochrome c oxidase subunit 6b [K02267]
  VTJ83DRAFT_7551 (98129030): cytochrome c oxidase subunit 7 [K02269]
  VTJ83DRAFT_6382 (98127731): cytochrome c oxidase subunit 7c [K02272]
  VTJ83DRAFT_1682 (98122512): MFS transporter, PAT family, solute carrier family 33 (acetyl-CoA transportor), member 1 [K03372; EC 2.3.1.-]
  VTJ83DRAFT_4327 (98125448): V-type H+-transporting ATPase 21kDa proteolipid subunit [K03661]
  VTJ83DRAFT_4163 (98125266): NADH:quinone reductase (non-electrogenic) [K03885; EC 1.6.5.9]
  VTJ83DRAFT_914 (98129254): NADH:quinone reductase (non-electrogenic) [K03885; EC 1.6.5.9]
  VTJ83DRAFT_4160 (98125263): NADH dehydrogenase (ubiquinone) Fe-S protein 4 [K03937]
  VTJ83DRAFT_5811 (98127097): NADH dehydrogenase (ubiquinone) Fe-S protein 5 [K03938]
  VTJ83DRAFT_832 (98129163): NADH dehydrogenase (ubiquinone) Fe-S protein 6 [K03939]
  VTJ83DRAFT_3881 (98124952): NADH dehydrogenase (ubiquinone) 1 alpha subcomplex subunit 2 [K03946]
  VTJ83DRAFT_4768 (98125937): NADH dehydrogenase (ubiquinone) 1 alpha subcomplex subunit 5 [K03949]
  VTJ83DRAFT_2572 (98123501): NADH dehydrogenase (ubiquinone) 1 alpha subcomplex subunit 6 [K03950]
  VTJ83DRAFT_1487 (98122295): NADH dehydrogenase (ubiquinone) 1 alpha subcomplex subunit 8 [K03952]
  VTJ83DRAFT_2962 (98123934): NADH dehydrogenase (ubiquinone) 1 alpha subcomplex subunit 9 [K03953]
  VTJ83DRAFT_2819 (98123775): NADH dehydrogenase (ubiquinone) 1 alpha/beta subcomplex 1, acyl-carrier protein [K03955]
  VTJ83DRAFT_2504 (98123426): NADH dehydrogenase (ubiquinone) 1 beta subcomplex subunit 3 [K03959]
  VTJ83DRAFT_4072 (98125165): NADH dehydrogenase (ubiquinone) 1 beta subcomplex subunit 7 [K03963]
  VTJ83DRAFT_3111 (98124101): NADH dehydrogenase (ubiquinone) 1 beta subcomplex subunit 8 [K03964]
  VTJ83DRAFT_3018 (98123997): NADH dehydrogenase (ubiquinone) 1 beta subcomplex subunit 9 [K03965]
  VTJ83DRAFT_2960 (98123932): GPI-anchor transamidase subunit GAA1 [K05289]
  VTJ83DRAFT_4407 (98125537): GPI-anchor transamidase subunit K [K05290]
  VTJ83DRAFT_3065 (98124049): GPI-anchor transamidase subunit S [K05291]
  VTJ83DRAFT_7072 (98128498): GPI-anchor transamidase subunit T [K05292]
  VTJ83DRAFT_184 (98122687): GPI-anchor transamidase subunit U [K05293]
  VTJ83DRAFT_476 (98125928): mannan polymerase complexes MNN9 subunit [K05529; EC 2.4.1.232]
  VTJ83DRAFT_2143 (98123025): mannan polymerase II complex MNN10 subunit [K05531; EC 2.4.1.-]
  VTJ83DRAFT_6808 (98128204): mannan polymerase II complex MNN11 subunit [K05532; EC 2.4.1.-]
  VTJ83DRAFT_5009 (98126206): mannan polymerase II complex ANP1 subunit [K05533; EC 2.4.1.-]
  VTJ83DRAFT_6543 (98127910): cytochrome c [K08738]
  VTJ83DRAFT_3097 (98124084): omega-6 fatty acid desaturase / acyl-lipid omega-6 desaturase (Delta-12 desaturase) [K10256; EC 1.14.19.6, 1.14.19.22]
  VTJ83DRAFT_2910 (98123877): NADH dehydrogenase (ubiquinone) 1 alpha subcomplex subunit 13 [K11353]
  VTJ83DRAFT_6962 (98128375): 6-phosphofructo-2-kinase / fructose-2,6-biphosphatase 2 [K19029; EC 2.7.1.105, 3.1.3.46]
  VTJ83DRAFT_1909 (98122764): 6-phosphofructo-2-kinase / fructose-2,6-biphosphatase 4 [K19030; EC 2.7.1.105, 3.1.3.46]
  VTJ83DRAFT_757 (98129050): trehalose 6-phosphate synthase complex regulatory subunit [K22337]
  VTJ83DRAFT_1337 (98122129): bifunctional Delta-12/omega-3 fatty acid desaturase [K22993; EC 1.14.19.6, 1.14.19.-]
  VTJ83DRAFT_2237 (98123129): membrane-bound O-acyltransferase GUP1_2 [K25162]

Modules complete in this genome
  Valine/isoleucine biosynthesis, pyruvate => valine / 2-oxobutanoate => isoleucine (M00019)
  Serine biosynthesis, glycerate-3P => serine (M00020)
  Shikimate pathway, phosphoenolpyruvate + erythrose-4P => chorismate (M00022)
  Tryptophan biosynthesis, chorismate => tryptophan (M00023)
  Phenylalanine biosynthesis, chorismate => phenylpyruvate => phenylalanine (M00024)
  Tyrosine biosynthesis, chorismate => HPP => tyrosine (M00025)
  GABA (gamma-Aminobutyrate) shunt (M00027)
  C10-C20 isoprenoid biosynthesis, non-plant eukaryotes (M00367)
  Histidine biosynthesis, PRPP => histidine (M00026)
  Ornithine biosynthesis, glutamate => ornithine (M00028)
  Lysine biosynthesis, AAA pathway, 2-oxoglutarate => 2-aminoadipate => lysine (M00030)
  Methionine degradation (M00035)
  Ubiquinone biosynthesis, eukaryotes, 4-hydroxybenzoate + polyprenyl-PP => ubiquinone (M00128)
  De novo purine biosynthesis, PRPP + glutamine => IMP (M00048)
  Adenine ribonucleotide biosynthesis, IMP => ADP,ATP (M00049)
  Guanine ribonucleotide biosynthesis, IMP => GDP,GTP (M00050)
  Pyrimidine ribonucleotide biosynthesis, UMP => UDP/UTP,CDP/CTP (M00052)
  Polyamine biosynthesis, arginine => ornithine => putrescine (M00134)
  Deoxyribonucleotide biosynthesis, ADP/GDP/CDP/UDP => dATP/dGTP/dCTP/dUTP (M00053)
  Methionine salvage pathway (M00034)
  Leucine degradation, leucine => acetoacetate + acetyl-CoA (M00036)
  beta-Oxidation, acyl-CoA synthesis (M00086)
  C1-unit interconversion, eukaryotes (M00141)
  Cysteine biosynthesis, homocysteine + serine => cysteine (M00338)
  NADH dehydrogenase (ubiquinone) Fe-S protein/flavoprotein complex, mitochondria (M00143)
  Succinate dehydrogenase (ubiquinone) (M00148)
  Citrate cycle, first carbon oxidation, oxaloacetate => 2-oxoglutarate (M00010)
  Citrate cycle, second carbon oxidation, 2-oxoglutarate => oxaloacetate (M00011)
  Glyoxylate cycle (M00012)
  Glycolysis, core module involving three-carbon compounds (M00002)
  Gluconeogenesis, oxaloacetate => fructose-6P (M00003)
  Pentose phosphate pathway (Pentose phosphate cycle) (M00004)
  PRPP biosynthesis, ribose-5P => PRPP (M00005)
  Lysine biosynthesis, 2-oxoglutarate => 2-oxoadipate (M00433)
  Pentose phosphate pathway, oxidative phase, glucose-6P => ribulose-5P (M00006)
  Glycolysis (Embden-Meyerhof pathway), glucose => pyruvate (M00001)
  Glutathione biosynthesis, glutamate => glutathione (M00118)
  Fatty acid elongation in endoplasmic reticulum (M00415)
  Pentose phosphate pathway, non-oxidative phase, fructose-6P => ribose-5P (M00007)
  Citrate cycle (TCA cycle, Krebs cycle) (M00009)
  Ergocalciferol biosynthesis, FPP => ergosterol/ergocalciferol (M00102)
  Proline biosynthesis, glutamate => proline (M00015)
  Methionine biosynthesis, aspartate => homoserine => methionine (M00017)
  Threonine biosynthesis, aspartate => homoserine => threonine (M00018)
  C5 isoprenoid biosynthesis, mevalonate pathway (M00095)
  Acylglycerol degradation (M00098)
  Sphingosine biosynthesis (M00099)
  Sphingosine degradation (M00100)
  Assimilatory sulfate reduction, sulfate => H2S (M00176)
  UDP-Glc biosynthesis, Glc => UDP-Glc (M00549)
  Glycine cleavage system (M00621)
  Galactose degradation, Leloir pathway, galactose => alpha-D-glucose-1P (M00632)
  Assimilatory nitrate reduction, nitrate => ammonia (M00531)
  UDP-Gal biosynthesis, Gal => UDP-Gal (M00554)
  N-glycosylation by oligosaccharyltransferase (M00072)
  N-glycan precursor trimming (M00073)
  Isoleucine biosynthesis, threonine => 2-oxobutanoate => isoleucine (M00570)
  Leucine biosynthesis, 2-oxoisovalerate => 2-oxoisocaproate (M00432)
  Fatty acid biosynthesis, initiation (M00082)
  Fatty acid biosynthesis, elongation (M00083)
  Pyruvate oxidation, pyruvate => acetyl-CoA (M00307)
  Triacylglycerol biosynthesis (M00089)
  Phosphatidylcholine (PC) biosynthesis, PE => PC (M00091)
  Phosphatidylethanolamine (PE) biosynthesis, ethanolamine => PE (M00092)
  Phosphatidylethanolamine (PE) biosynthesis, PA => PS => PE (M00093)
  Ceramide biosynthesis (M00094)
  Heme biosynthesis, animals and fungi, glycine => heme (M00868)
  Arginine biosynthesis, ornithine => arginine (M00844)
  Glycogen degradation, glycogen => glucose-6P (M00855)
  Glycogen biosynthesis, glucose-1P => glycogen/starch (M00854)
  Lipoic acid biosynthesis, eukaryotes, octanoyl-ACP => dihydrolipoyl-H (M00882)
  UDP-GlcNAc biosynthesis, eukaryotes, Fru-6P => UDP-GlcNAc (M00892)
  Pyrimidine deoxyribonucleotide biosynthesis, UDP => dTTP (M00938)
  Pyridoxal phosphate biosynthesis, R5P + glyceraldehyde-3P + glutamine => pyridoxal-P (M00916)
  Ferricrocin biosynthesis, ornithine => ferricrocin (M01070)
  Fusarinine C biosynthesis, ornithine => fusarinine C (M01071)
  UDP-Galf biosynthesis, UDP-Glc => UDP-Galf (M01004)
  GDP-Man biosynthesis, Man => GDP-Man (M01015)
  GDP-Man biosynthesis, Fru-6P => GDP-Man (M01000)
